1965630.0 (lanl/friendlyNets): Fatty acid biosynthesis
Organism: Collinsella sp. An307
23 reactions and 10 genes.
The model file names no subsystems; reactions are grouped by the subsystem or pathway that their identifiers have in BiGG, VMH, KEGG or MetaCyc, so a group may be only a fragment of its pathway.

1. (3R)-3-Hydroxybutanoyl-[acyl-carrier-protein] hydro-lyase, EC 2.3.1.85, 2.3.1.86, 4.2.1.58
   (R)-3-Hydroxyoctanoyl-[acyl-carrier protein] <-> (2E)-Octenoyl-[acp] + H2O  (cytosol)
   Genes: WP_087431329.1

2. (3R)-3-Hydroxybutanoyl-[acyl-carrier-protein] hydro-lyase, EC 4.2.1.58
   (R)-3-Hydroxybutanoyl-[acyl-carrier protein] <-> But-2-enoyl-[acyl-carrier protein] + H2O  (cytosol)
   Genes: WP_087431329.1

3. (3R)-3-Hydroxypalmitoyl-[acyl-carrier-protein] hydro-lyase, EC 2.3.1.85, 2.3.1.86, 4.2.1.59
   HMA <-> (2E)-Tetradecenoyl-[acp] + H2O  (cytosol)
   Genes: WP_087431329.1

4. (3R)-3-Hydroxypalmitoyl-[acyl-carrier-protein]:NADP+ oxidoreductase, EC 1.1.1.100, 2.3.1.85, 2.3.1.86
   R-3-hydroxypalmitoyl-acyl-carrierprotein- + NADP <-> 3-oxohexadecanoyl-acp + NADPH  (cytosol)
   Genes: WP_087431327.1

5. (3R)-3-Hydroxydodecanoyl-[acyl-carrier-protein]:NADP+ oxidoreductase, EC 1.1.1.100, 2.3.1.85, 2.3.1.86
   D-3-Hydroxydodecanoyl-[acp] + NADP <-> NADPH + 3-oxododecanoyl-acp  (cytosol)
   Genes: WP_087431327.1

6. (3R)-3-Hydroxydecanoyl-[acyl-carrier-protein]:NADP+ oxidoreductase, EC 1.1.1.100, 2.3.1.85, 2.3.1.86
   (R)-3-Hydroxydecanoyl-[acyl-carrier protein] + NADP <-> 3-oxodecanoyl-acp + NADPH + H+  (cytosol)
   Genes: WP_087431327.1

7. (3R)-3-Hydroxyhexanoyl-[acyl-carrier-protein]:NADP+ oxidoreductase, EC 1.1.1.100, 2.3.1.85, 2.3.1.86
   D-3-Hydroxyhexanoyl-[acp] + NADP <-> NADPH + 3-Oxohexanoyl-[acp]  (cytosol)
   Genes: WP_087431327.1

8. (3R)-3-Hydroxybutanoyl-[acyl-carrier-protein] hydro-lyase, EC 2.3.1.85, 2.3.1.86, 4.2.1.58
   D-3-Hydroxyhexanoyl-[acp] <-> (2E)-Hexenoyl-[acp] + H2O  (cytosol)
   Genes: WP_087431329.1

9. (3R)-3-Hydroxybutanoyl-[acyl-carrier protein]:NADP+ oxidoreductase, EC 1.1.1.100, 2.3.1.85, 2.3.1.86
   NADP + (R)-3-Hydroxybutanoyl-[acyl-carrier protein] <-> NADPH + Acetoacetyl-ACP  (cytosol)
   Genes: WP_087431327.1

10. (3R)-3-Hydroxytetradecanoyl-[acyl-carrier-protein]:NADP+ oxidoreductase, EC 1.1.1.100, 2.3.1.85, 2.3.1.86
   NADP + HMA <-> NADPH + 3-oxotetradecanoyl-acp  (cytosol)
   Genes: WP_087431327.1

11. (3R)-3-Hydroxybutanoyl-[acyl-carrier-protein] hydro-lyase, EC 2.3.1.85, 2.3.1.86, 4.2.1.58
   D-3-Hydroxydodecanoyl-[acp] <-> (2E)-Dodecenoyl-[acp] + H2O  (cytosol)
   Genes: WP_087431329.1

12. Acetyl-CoA:carbon-dioxide ligase (ADP-forming), EC 6.4.1.2
   ATP + Acetyl-CoA + H2CO3 -> ADP + Phosphate + H+ + Malonyl-CoA  (cytosol)
   Genes: WP_204230654.1 or WP_087431322.1 or WP_087430534.1

13. Malonyl-CoA:[acyl-carrier-protein] S-malonyltransferase, EC 2.3.1.39, 2.3.1.85, 2.3.1.86
   H+ + Malonyl-CoA + ACP <-> CoA + Malonyl-acyl-carrierprotein-  (cytosol)
   Genes: WP_087431607.1 or WP_087431319.1 or WP_087431326.1

14. butyryl-[acyl-carrier protein]:malonyl-[acyl-carrier-protein] C-acyltransferase (decarboxylating), EC 2.3.1.179, 2.3.1.180, 2.3.1.41
   Butyryl-ACP + Malonyl-acyl-carrierprotein- -> 3-Oxohexanoyl-[acp] + CO2 + ACP  (cytosol)
   Genes: WP_087431328.1

15. acetyl-CoA:[acyl-carrier-protein] S-acetyltransferase, EC 2.3.1.179, 2.3.1.180, 2.3.1.38
   Acetyl-CoA + ACP <-> CoA + Acetyl-ACP  (cytosol)
   Genes: WP_087431607.1 or WP_087431319.1

16. Acyl-[acyl-carrier-protein]:malonyl-[acyl-carrier-protein] C-acyltransferase (decarboxylating), EC 2.3.1.179, 2.3.1.180, 2.3.1.41
   Acetyl-ACP + Malonyl-acyl-carrierprotein- -> CO2 + Acetoacetyl-ACP + ACP  (cytosol)
   Genes: WP_087431328.1

17. hexanoyl-[acyl-carrier protein]:malonyl-[acyl-carrier-protein] C-acyltransferase (decarboxylating), EC 2.3.1.179, 2.3.1.180, 2.3.1.41
   Hexanoyl-ACP + H+ + Malonyl-acyl-carrierprotein- -> 3-oxooctanoyl-acp + CO2 + ACP  (cytosol)
   Genes: WP_087431328.1

18. (3R)-3-Hydroxyoctanoyl-[acyl-carrier-protein]:NADP+ oxidoreductase, EC 1.1.1.100, 2.3.1.85, 2.3.1.86
   NADP + (R)-3-Hydroxyoctanoyl-[acyl-carrier protein] <-> NADPH + H+ + 3-oxooctanoyl-acp  (cytosol)
   Genes: WP_087431327.1

19. FabH, EC 2.3.1.180
   Acetyl-CoA + Malonyl-acyl-carrierprotein- -> Acetoacetyl-ACP + CoA + CO2  (cytosol)
   Genes: WP_087431324.1

20. Decanoyl-[acyl-carrier protein]:malonyl-[acyl-carrier-protein] C-acyltransferase (decarboxylating), EC 2.3.1.179, 2.3.1.180, 2.3.1.41
   Decanoyl-ACP + Malonyl-acyl-carrierprotein- -> 3-oxododecanoyl-acp + CO2 + ACP  (cytosol)
   Genes: WP_087431328.1

21. dodecanoyl-[acyl-carrier-protein]:malonyl-[acyl-carrier-protein] C-acyltransferase (decarboxylating), EC 2.3.1.179, 2.3.1.180, 2.3.1.41
   Dodecanoyl-ACP + Malonyl-acyl-carrierprotein- -> 3-oxotetradecanoyl-acp + CO2 + ACP  (cytosol)
   Genes: WP_087431328.1

22. Tetradecanoyl-[acyl-carrier protein]:malonyl-[acyl-carrier-protein] C-acyltransferase (decarboxylating), EC 2.3.1.179, 2.3.1.180, 2.3.1.41
   Myristoyl-ACP + Malonyl-acyl-carrierprotein- -> CO2 + 3-oxohexadecanoyl-acp + ACP  (cytosol)
   Genes: WP_087431328.1

23. Octanoyl-[acyl-carrier protein]:malonyl-[acyl-carrier-protein] C-acyltransferase (decarboxylating), EC 2.3.1.179, 2.3.1.180, 2.3.1.41
   Octanoyl-ACP + Malonyl-acyl-carrierprotein- -> CO2 + 3-oxodecanoyl-acp + ACP  (cytosol)
   Genes: WP_087431328.1

Genes: WP_087431329.1, WP_087431328.1, WP_087431324.1, WP_087431327.1, WP_087431607.1, WP_087431319.1, WP_087431326.1, WP_204230654.1, WP_087431322.1, WP_087430534.1